Pathway: Homologous recombination - Microbacterium sp. Nx66
KEGG pathway minx03440
Organism: Microbacterium sp. Nx66 (Prokaryotes > Bacteria > Actinomycetota > Microbacterium)
The steps and any description are KEGG's general ones. This genome's genes are matched to them by orthology.
Only part of this genome's gene assignments is listed here.
Class: Genetic Information Processing > Replication and repair

[Genes]
  pnp (MICNX66_1445): polyribonucleotide nucleotidyltransferase [K00962; EC 2.7.7.8]
  ruvC (MICNX66_1775): crossover junction endodeoxyribonuclease RuvC [K01159; EC 3.1.21.10]
  dnaB (MICNX66_3399): replicative DNA helicase [K02314; EC 5.6.2.3]
  dnaG (MICNX66_1922): DNA primase [K02316; EC 2.7.7.101]
  polA (MICNX66_1713): DNA polymerase I [K02335; EC 2.7.7.7]
  dnaE (MICNX66_2099): DNA polymerase III subunit alpha [K02337; EC 2.7.7.7]
  dnaN (MICNX66_0002): DNA polymerase III subunit beta [K02338; EC 2.7.7.7]
  recA (MICNX66_1465): recombination protein RecA [K03553]
  recX (MICNX66_1466): regulatory protein [K03565]
  recO (MICNX66_1930): DNA repair protein RecO (recombination protein O) [K03584]
  recN (MICNX66_2179): DNA repair protein RecN (Recombination protein N) [K03631]
  recG (MICNX66_1549): ATP-dependent DNA helicase RecG [K03655; EC 5.6.2.4]
  priA (MICNX66_1735): primosomal protein N' (replication factor Y) (superfamily II helicase) [K04066; EC 5.6.2.4]
  MICNX66_3319: Helicase [K15255; EC 5.6.2.3]
